Alanine and aspartate metabolism in Clostridiaceae nov ERR2221328
Subsystem of AGORA2 Clostridiaceae nov ERR2221328, a genome-scale metabolic model of Clostridiaceae nov ERR2221328, version 2.01. It holds 8 reactions and 10 genes.

reaction | equation | compartment | EC | gene rule | PMID
AGTi: Alanine glyoxylate aminotransferase (irreversible) | L-alanine + glyoxylate => Glycine + Pyruvate | cytosol | 2.6.1.44 | ERR2221328.contigs.RAST.CDS.158 and unknown gene | -
ALAR: Alanine Racemase | L-alanine <=> D-alanine | cytosol | 5.1.1.1 | ERR2221328.contigs.RAST.CDS.664 or ERR2221328.contigs.RAST.CDS.1773 | -
ALAALA: D-alanine--D-alanine ligase (EC 6.3.2.4) | 2 D-alanine + ATP => ADP + D-Alanyl-D-alanine + H+ + phosphate | cytosol | 6.3.2.4 | - | -
ARGSL: Argininosuccinate Lyase | N(omega)-(L-Arginino)succinate <=> L-arginine + Fumarate | cytosol | 4.3.2.1 | ERR2221328.contigs.RAST.CDS.1960 | -
ARGSS: Argininosuccinate Synthase | L-aspartate + ATP + L-citrulline => AMP + N(omega)-(L-Arginino)succinate + H+ + Diphosphate | cytosol | 6.3.4.5 | ERR2221328.contigs.RAST.CDS.1959 | -
ASNS2: asparagine synthetase | L-aspartate + ATP + Ammonium => AMP + L-asparagine + H+ + Diphosphate | cytosol | 6.3.1.1 | ERR2221328.contigs.RAST.CDS.2708 | -
r0127: L-Asparagine Amidohydrolase / Cyanoamino Acid Metabolism / Nitrogen Metabolism Ec:3.5.1.1 Ec:3.5.1.38 | L-asparagine + H2O => L-aspartate + Ammonium | cytosol | 3.5.1.38 | ERR2221328.contigs.RAST.CDS.2485 | -
ASPTA: Aspartate Transaminase | 2-Oxoglutarate + L-aspartate <=> L-glutamate + Oxaloacetate | cytosol | 2.6.1.1 | ERR2221328.contigs.RAST.CDS.2686 or ERR2221328.contigs.RAST.CDS.2403 or ERR2221328.contigs.RAST.CDS.1287 | -

Genes: ERR2221328.contigs.RAST.CDS.158, ERR2221328.contigs.RAST.CDS.664, ERR2221328.contigs.RAST.CDS.1773, ERR2221328.contigs.RAST.CDS.1960, ERR2221328.contigs.RAST.CDS.1959, ERR2221328.contigs.RAST.CDS.2708, ERR2221328.contigs.RAST.CDS.2686, ERR2221328.contigs.RAST.CDS.2403, ERR2221328.contigs.RAST.CDS.1287, ERR2221328.contigs.RAST.CDS.2485